Model Exported from COBRA Toolbox (jensenlab/BacterAI): Butanoate metabolism
Organism: an organism or community that the file does not name
5 reactions and 3 genes.
The model file names no subsystems; reactions are grouped by the subsystem or pathway that their identifiers have in BiGG, VMH, KEGG or MetaCyc, so a group may be only a fragment of its pathway.

1. (2S)-2-hydroxy-2-methyl-3-oxobutanoate carboxy-lyase [(3R)-3-hydroxybutan-2-one-forming], EC 4.1.1.5
   H+ + (S)-2-Acetolactate => CO2 + (R)-Acetoin  (cytosol)
   Genes: SSA_0901

2. (R,R)-Butane-2,3-diol:NAD+ oxidoreductase, EC 1.1.1.4
   NADH + H+ + (R)-Acetoin <=> NAD + (R,R)-2,3-Butanediol  (cytosol)
   Genes: SSA_0572

3. R10506
   NAD + (S)-2-Acetolactate => NADH + CO2 + Diacetyl  (cytosol)
   Genes: non-enzymatic

4. (R)-Acetoin:NAD+ oxidoreductase, EC 1.1.1.303
   NADH + H+ + Diacetyl => NAD + (R)-Acetoin  (cytosol)
   Genes: SSA_0572

5. R10506v2
   NADP + (S)-2-Acetolactate => NADPH + CO2 + Diacetyl  (cytosol)
   Genes: non-enzymatic

Genes: SSA_0901, non-enzymatic, SSA_0572